Phenylalanine metabolism in Pseudomonas aeruginosa 39016
Subsystem of AGORA2 Pseudomonas aeruginosa 39016, a genome-scale metabolic model of Pseudomonas aeruginosa 39016, version 2.01. It holds 20 reactions and 38 genes.
Reactions are grouped by the subsystem they have in other AGORA2 strains.

reaction | equation | compartment | EC | gene rule | PMID
AROH: L-Arogenate hydro-lyase | L-Arogenate + H+ → CO2 + H2O + L-phenylalanine | cytoplasm | 4.2.1.51 | 798130.4.2060_13_12.peg | -
PHE4MO: L-Phenylalanine,tetrahydrobiopterin:oxygen oxidoreductase | O2 + L-phenylalanine + 5,6,7,8-tetrahydrobiopterin → 6,7-dihydrobiopterin + H2O + L-tyrosine | cytoplasm | 1.14.16.1 | PA39016_RS04635 | -
PHETA1: Phenylalanine Transaminase | 2-Oxoglutarate + L-phenylalanine ⇌ L-glutamate + keto-phenylpyruvate | cytoplasm | 2.6.1.1, 2.6.1.42, 2.6.1.5, 2.6.1.57, 2.6.1.58, 2.6.1.9 | 798130.4.1297_21.peg or 798130.4.2809_21.peg or 798130.4.2842_21.peg or 798130.4.2983_21.peg or 798130.4.3217_20.peg or 798130.4.3898_21.peg or 798130.4.4262_21.peg or 798130.4.4447_21.peg or 798130.4.5144_21.peg or 798130.4.855_19.peg | -
PPOR: Phenylpyruvate:Oxygen Oxidoreductase (Hydroxylating, Decarboxylating) | O2 + keto-phenylpyruvate → 2-Hydroxyphenylacetate + CO2 | cytoplasm | 1.13.11.27 | PA39016_RS01060 or WP_003085882.1 or WP_003084086.1 or PA39016_RS04600 or WP_003085882.1 or WP_003084086.1 or PA39016_RS04600 or PA39016_RS01060 | -
PHETHPTOX2: L-Phenylalanine, Tetrahydrobiopterin:Oxygen Oxidoreductase (4-Hydroxylating) | O2 + L-phenylalanine + 5,6,7,8-tetrahydrobiopterin → 4a-hydroxytetrahydrobiopterin + L-tyrosine | cytoplasm | - | PA39016_RS04635 | -
PHYCBOXL: L-Phenylalanine Carboxy-Lyase | H+ + L-phenylalanine → CO2 + 2-phenylethanamine | cytoplasm | 4.1.1.28, 4.1.1.53 | PA39016_RS21425 or WP_003092487.1 | -
PhAL: L-Phenylalanine ammonia-lyase | L-phenylalanine ⇌ trans-Cinnamate + Ammonium | cytoplasm | - | WP_003095952.1 or PA39016_RS29335 or PA39016_RS29360 | -
DDPA: 3-deoxy-D-arabino-heptulosonate 7-phosphate synthetase | D-Erythrose 4-phosphate + H2O + Phosphoenolpyruvate → 2-Dehydro-3-deoxy-D-arabino-heptonate 7-phosphate + phosphate | cytoplasm | 4.1.2.15 | PA39016_RS16785 and (PA39016_RS17340 or PA39016_RS09445) and unknown gene | -
DHQS: 3-dehydroquinate synthase | 2-Dehydro-3-deoxy-D-arabino-heptonate 7-phosphate → 3-Dehydroquinate + phosphate | cytoplasm | 4.2.3.4 | WP_003095831.1 or PA39016_RS29065 | -
DHQTi: 3-dehydroquinate dehydratase, irreversible | 3-Dehydroquinate → 3-Dehydroshikimate + H2O | cytoplasm | 4.2.1.10 | PA39016_RS28025 or PA39016_RS01080 or WP_003084089.1 | -
SHK3Dr: shikimate dehydrogenase | 3-Dehydroshikimate + H+ + NADPH ⇌ NADP+ + Shikimate | cytoplasm | 1.1.1.25 | PA39016_RS32065 or WP_003097314.1 | -
SHKK: shikimate kinase | ATP + Shikimate → ADP + H+ + Shikimate 5-phosphate | cytoplasm | 2.7.1.71 | 798130.4.3986_1.peg | -
PSCVT: 3-phosphoshikimate 1-carboxyvinyltransferase | Phosphoenolpyruvate + Shikimate 5-phosphate ⇌ 5-O-(1-Carboxyvinyl)-3-phosphoshikimate + phosphate | cytoplasm | 2.5.1.19 | 798130.4.1728_23.peg | -
CHORS: chorismate synthase | 5-O-(1-Carboxyvinyl)-3-phosphoshikimate → chorismate + phosphate | cytoplasm | 4.2.3.5 | 798130.4.6062.peg | -
CHORM: chorismate mutase | chorismate → Prephenate | cytoplasm | 5.4.99.5 | 798130.4.1730_10_13.peg | -
LARGNAT: L-arogenate:2-oxoglutarate aminotransferase | L-Arogenate + Oxaloacetate ⇌ L-aspartate + Prephenate | cytoplasm | 2.6.1.57 | 798130.4.1297_21.peg or 798130.4.2809_21.peg or 798130.4.2842_21.peg or 798130.4.2983_21.peg or 798130.4.3217_20.peg or 798130.4.3898_21.peg or 798130.4.4262_21.peg or 798130.4.4447_21.peg or 798130.4.5144_21.peg or 798130.4.855_19.peg | -
PPNDH: prephenate dehydratase | H+ + Prephenate → CO2 + H2O + keto-phenylpyruvate | cytoplasm | 4.2.1.51 | 798130.4.1730_10_13.peg or 798130.4.2060_13_12.peg | -
DHLPHEOR: 3,4-dihydroxy-L-phenylalanine:oxygen oxidoreductase (deaminating) | 2 L-dopa ⇌ 2 3-(4-hydroxyphenyl)pyruvate + 2 Ammonium | cytoplasm | - | WP_023980764.1 | -
PHEPH: Phenolic phosphate Hydrolase | CO2 + H2O + Phenylphosphate ⇌ 4-hydroxybenzoate + 2 H+ + phosphate | cytoplasm | - | WP_003088599.1 | -
r0545: Phenylacetaldehyde:NAD+ Oxidoreductase Phenylalanine Metabolism Styrene Degradation | H2O + NAD+ + phenylacetaldehyde → 2 H+ + NADH + phenylacetate | cytoplasm | 1.2.1.5 | PA39016_RS23420 | -

Genes: 798130.4.2060_13_12.peg, 798130.4.1730_10_13.peg, 798130.4.6062.peg, PA39016_RS16785, PA39016_RS17340, PA39016_RS09445, WP_023980764.1, WP_003095831.1, PA39016_RS29065, PA39016_RS28025, PA39016_RS01080, WP_003084089.1, 798130.4.1297_21.peg, 798130.4.2809_21.peg, 798130.4.2842_21.peg, 798130.4.2983_21.peg, 798130.4.3217_20.peg, 798130.4.3898_21.peg, 798130.4.4262_21.peg, 798130.4.4447_21.peg, 798130.4.5144_21.peg, 798130.4.855_19.peg, PA39016_RS04635, WP_003088599.1, PA39016_RS21425, WP_003092487.1, PA39016_RS01060, WP_003085882.1, WP_003084086.1, PA39016_RS04600, 798130.4.1728_23.peg, WP_003095952.1, PA39016_RS29335, PA39016_RS29360, PA39016_RS32065, WP_003097314.1, 798130.4.3986_1.peg, PA39016_RS23420